40091.23 (emmamglass/Bacterial_Pathogens_GENRE_Database): Purine metabolism
Organism: Helcococcus kunzii
73 reactions and 97 genes.
The model file names no subsystems; reactions are grouped by the subsystem or pathway that their identifiers have in BiGG, VMH, KEGG or MetaCyc, so a group may be only a fragment of its pathway.
Gene identifiers with a prefix, such as marr:BKP56_08230, appear to be sequence matches in KEGG and can belong to other species.

reaction | equation | compartment | EC | gene rule | PMID
Polyribonucleotide:Phosphate Guanylyltransferase | Phosphate → GDP | cytosol | 2.7.7.8 | marr:BKP56_08230 or fma:FMG_0761 | -
Polyribonucleotide:Phosphate Adenylyltransferase | Phosphate → ADP | cytosol | 2.7.7.8 | marr:BKP56_08230 or fma:FMG_0761 | -
Adenylate Cyclase, Nucleus | ATP → PPi + cAMP + H+ | cytosol | 4.6.1.1 | cag:Cagg_1908 or aba:Acid345_2395 or dsf:UWK_00157 or len:LEP3755_10520 or rdi:CMV14_08850 or lfs:HFV01_24045 or rhl:LPU83_pLPU83d0820 | -
Adenosine 3',5'-Phosphate 5'-Nucleotidohydrolase, Nucleus | H2O + cAMP → AMP + H+ | cytosol | 3.1.4.17, 3.1.4.53 | ccoh:SAMEA4530647_0482 | -
Guanylate Cyclase, Nucleus | GTP → cGMP + PPi + H+ | cytosol | 4.6.1.1, 4.6.1.2 | cag:Cagg_1908 or aba:Acid345_2395 or dsf:UWK_00157 or len:LEP3755_10520 or rdi:CMV14_08850 or lfs:HFV01_24045 or rhl:LPU83_pLPU83d0820 | -
Sulfate Adenylyltransferase | APS + PPi → Sulfate + ATP | cytosol | 2.7.7.4 | alus:STSP2_00020 or pace:A6070_06090 or cfus:CYFUS_006199 or ahu:A6A40_03165 or dvn:HQ394_03370 or cac:CA_C0110 | -
Adenylylsulfate Kinase | ATP + APS ⇌ 3-phosphoadenylylsulfate + ADP + H+ | cytosol | 2.7.1.25 | alus:STSP2_00020 or pace:A6070_06090 or cfus:CYFUS_006199 or ahu:A6A40_03165 or dvn:HQ394_03370 | -
5'-Nucleotidase | H2O + AMP → Adenosine + Phosphate | cytosol | 3.1.3.5 | bsaf:BSL056_04610 or carg:RSJ17_15705 or bthv:CQJ30_17140 or bana:BARAN1_0251 | -
Purine Nucleoside Phosphorylase | Phosphate + Adenosine ⇌ Adenine + Ribose 1-phosphate | cytosol | 2.4.2.1 | erl:AOC36_04590 or rto:RTO_23420 | -
Deoxyadenosine:orthophosphate ribosyltransferase | Adenine + deoxyribose-1-phosphate → Phosphate + Deoxyadenosine | cytosol | 2.4.2.1 | erl:AOC36_04590 or rto:RTO_23420 | -
ATP:deoxyadenosine 5'-phosphotransferase | ATP + Deoxyadenosine ⇌ ADP + H+ + dAMP | cytosol | 2.7.1.76 | ldl:LBU_1779 | -
2'-Deoxyadenosine 5'-monophosphate phosphohydrolase | dAMP + H2O → Deoxyadenosine + Phosphate | cytosol | 3.1.3.5 | bsaf:BSL056_04610 or carg:RSJ17_15705 or bthv:CQJ30_17140 or bana:BARAN1_0251 | -
Atp:Damp Phosphotransferase | ATP + H+ + dAMP ⇌ ADP + dADP | cytosol | 2.7.4.11, 2.7.4.3 | pmic:NW74_03005 | -
dATP:pyruvate 2-O-phosphotransferase | dADP + Phosphoenolpyruvate + H+ ⇌ dATP + Pyruvate | cytosol | 2.7.1.40 | shv:AAT16_11035 or cazo:G3A45_05955 | -
GTP:pyruvate 2-O-phosphotransferase | Phosphoenolpyruvate + GDP + H+ ⇌ Pyruvate + GTP | cytosol | 2.7.1.40 | shv:AAT16_11035 or cazo:G3A45_05955 | -
dATP:pyruvate O2-phosphotransferase | dGDP + Phosphoenolpyruvate + H+ ⇌ dGTP + Pyruvate | cytosol | 2.7.1.40 | shv:AAT16_11035 or cazo:G3A45_05955 | -
2'-Deoxyguanosine 5'-triphosphate diphosphohydrolase | H2O + dGTP → PPi + 2 H+ + dGMP | cytosol | 3.6.1.-, 3.6.1.19 | ntr:B0W44_04475 or pbq:C3V37_07720 | -
2'-Deoxyguanosine 5'-monophosphate phosphohydrolase | dGMP + H2O → Deoxyguanosine + Phosphate | cytosol | 3.1.3.5 | bsaf:BSL056_04610 or carg:RSJ17_15705 or bthv:CQJ30_17140 or bana:BARAN1_0251 | -
Dgmp Phosphotransferase | ATP + H+ + dGMP ⇌ ADP + dGDP | cytosol | 2.7.4.12, 2.7.4.8 | pmic:NW74_06125 | -
2'-Deoxyguanosine 5'-diphosphate:oxidized-thioredoxin | GDP + trdrd ⇌ H2O + dGDP + trdox | cytosol | 1.17.4.1 | sfc:Spiaf_0747 or sfc:Spiaf_0746 | -
2'-Deoxyadenosine 5'-Triphosphate:Oxydized-Thioredoxin 2'-Oxidoreductase | ATP + trdrd ⇌ H2O + dATP + trdox | cytosol | 1.17.4.2 | cst:CLOST_2257 | -
2'-Deoxyguanosine 5'-Triphosphate:Oxydized-Thioredoxin 2'-Oxidoreductase | GTP + trdrd ⇌ H2O + dGTP + trdox | cytosol | 1.17.4.2 | cst:CLOST_2257 | -
2'-Deoxyadenosine 5'-diphosphate:oxidized-thioredoxin | ADP + trdrd ⇌ H2O + dADP + trdox | cytosol | 1.17.4.1 | sfc:Spiaf_0747 or sfc:Spiaf_0746 | -
ADENPRIBOSYLTRAN-RXN | PRPP + Adenine → PPi + AMP + H+ | cytosol | 2.4.2.7, 2.4.2.8 | syf:Synpcc7942_2454 or apr:Apre_1004 or mol:YLM1_1512 or ttm:Tthe_0360 or aoe:Clos_2015 | -
Inosine:Phosphate Alpha-D-Ribosyltransferase | HYXN + Ribose 1-phosphate → Phosphate + Inosine | cytosol | 2.4.2.1, 2.4.2.15 | erl:AOC36_04590 or rto:RTO_23420 | -
5'-AMP nucleotidase | IMP + H2O ⇌ Inosine + Phosphate | cytosol | 3.1.3.5, 3.1.3.99 | bsaf:BSL056_04610 or carg:RSJ17_15705 or bthv:CQJ30_17140 or bana:BARAN1_0251 | -
Xanthosine:Orthophosphate Ribosyltransferase | XAN + Ribose 1-phosphate → Phosphate + Xanthosine | cytosol | 2.4.2.-, 2.4.2.1 | erl:AOC36_04590 or rto:RTO_23420 | -
Purine Nucleoside Phosphorylase | Guanine + Ribose 1-phosphate → Phosphate + Guanosine | cytosol | 2.4.2.1, 2.4.2.15 | erl:AOC36_04590 or rto:RTO_23420 | -
5'-AMP nucleotidase | GMP + H2O ⇌ Guanosine + Phosphate | cytosol | 3.1.3.5 | bsaf:BSL056_04610 or carg:RSJ17_15705 or bthv:CQJ30_17140 or bana:BARAN1_0251 | -
Deoxyadenosine 5'-Triphosphate:Dna Deoxynucleotidyltransferase (Dna-Directed) | PPi → dATP | cytosol | 2.7.7.7 | cazo:G3A45_05965 or fma:FMG_0512 or bmd:BMD_0024 or mesp:C1M53_11155 or fma:FMG_0002 or cso:CLS_27840 or rgn:RGna_12450 or apr:Apre_1330 or fma:FMG_0731 or awu:BEN71_06445 or cts:Ctha_0031 or fma:FMG_1126 or pmic:NW74_05295 or cthe:Chro_5909 | -
Deoxyguanosine 5'-Triphosphate:Dna Deoxynucleotidyltransferase (Dna-Directed) | PPi → dGTP | cytosol | 2.7.7.7 | cazo:G3A45_05965 or fma:FMG_0512 or bmd:BMD_0024 or mesp:C1M53_11155 or fma:FMG_0002 or cso:CLS_27840 or rgn:RGna_12450 or apr:Apre_1330 or fma:FMG_0731 or awu:BEN71_06445 or cts:Ctha_0031 or fma:FMG_1126 or pmic:NW74_05295 or cthe:Chro_5909 | -
2'-Deoxyinosine-5'-triphosphate pyrophosphohydrolase | dITP + H2O → dIMP + PPi + 2 H+ | cytosol | 3.6.1.-, 3.6.1.19 | ntr:B0W44_04475 or pbq:C3V37_07720 | -
XTP pyrophosphohydrolase | XTP + H2O → PPi + 2 H+ + XMP | cytosol | 3.6.1.-, 3.6.1.19, 3.6.1.66 | ntr:B0W44_04475 or pbq:C3V37_07720 | -
Xanthosine 5'-Phosphate Phosphohydrolase | XMP + H2O → Xanthosine + Phosphate | cytosol | 3.1.3.5 | bsaf:BSL056_04610 or carg:RSJ17_15705 or bthv:CQJ30_17140 or bana:BARAN1_0251 | -
IMP dehydrogenase | H2O + NAD + IMP ⇌ NADH + H+ + XMP | cytosol | 1.1.1.205 | bcel:BcellWH2_01895 or blq:L21SP5_02853 or pxv:FXF36_05875 or add:HUW48_04300 or mla:Mlab_1382 or halp:DOS48_04445 | -
Gmp Synthetase | ATP + NH3 + XMP → PPi + AMP + 3 H+ + GMP | cytosol | 6.3.4.1, 6.3.5.2 | cct:CC1_31900 | -
Guanylate Kinase | ATP + H+ + GMP ⇌ ADP + GDP | cytosol | 2.7.4.8 | pmic:NW74_06125 | -
GMP synthase | H2O + ATP + L-Glutamine + XMP → PPi + AMP + L-Glutamate + 3 H+ + GMP | cytosol | 6.3.5.2 | cct:CC1_31900 | -
GTP diphosphohydrolase (diphosphate-forming) | H2O + GTP → PPi + 2 H+ + GMP | cytosol | 3.6.1.19, 3.6.1.8 | ntr:B0W44_04475 or pbq:C3V37_07720 | -
Inosine 5'-triphosphate pyrophosphohydrolase | ITP + H2O → PPi + 2 H+ + IMP | cytosol | 3.6.1.-, 3.6.1.19, 3.6.1.8 | ntr:B0W44_04475 or pbq:C3V37_07720 | -
3.6.4.9-RXN | H2O + ATP → ADP + Phosphate + H+ | cytosol | 3.6.1.15, 3.6.1.3, 3.6.1.5 | nue:C5F50_04100 or aaxa:NCTC10138_00241 or bfx:BC359_08535 or cbv:U729_1694 or mur:EQY75_08340 or apr:Apre_0987 or cfm:BJL90_02685 or ctet:BN906_00922 or cad:Curi_c01370 or saf:SULAZ_1426 | -
Deoxyguanosine:orthophosphate ribosyltransferase | Guanine + deoxyribose-1-phosphate → Phosphate + Deoxyguanosine | cytosol | 2.4.2.1, 2.4.2.4 | erl:AOC36_04590 or rto:RTO_23420 | -
Deoxyinosine:orthophosphate ribosyltransferase | HYXN + deoxyribose-1-phosphate → Deoxyinosine + Phosphate | cytosol | 2.4.2.1, 2.4.2.4 | erl:AOC36_04590 or rto:RTO_23420 | -
2',3'-Cyclic GMP 3'-nucleotidohydrolase | 2',3'-Cyclic GMP + H2O ⇌ Gp + H+ | cytosol | 3.1.4.16 | phar:NCTC13077_01511 or cpf:CPF_2418 or bthv:CQJ30_17140 | -
3'-nucleotidase (GMP) | H2O + Gp → Phosphate + Guanosine | cytosol | 3.1.3.6 | phar:NCTC13077_01511 or cpf:CPF_2418 or bthv:CQJ30_17140 | -
2',3'-Cyclic AMP 3'-nucleotidohydrolase | 2',3'-Cyclic AMP + H2O ⇌ 3'-AMP + H+ | cytosol | 3.1.4.16 | phar:NCTC13077_01511 or cpf:CPF_2418 or bthv:CQJ30_17140 | -
3'-Adenosine monophosphate phosphohydrolase | H2O + 3'-AMP → Phosphate + Adenosine | cytosol | 3.1.3.6 | phar:NCTC13077_01511 or cpf:CPF_2418 or bthv:CQJ30_17140 | -
AMP polynucleotidylexotransferase | PPi → ATP | cytosol | 2.7.7.19, 2.7.7.48, 2.7.7.6 | coo:CCU_27490 or apr:Apre_1547 or pmic:NW74_06120 or cazo:G3A45_07525 or fma:FMG_1118 | -
Gtp:Rna Guanylyltransferase (Dna-Directed) | PPi → GTP | cytosol | 2.7.7.48, 2.7.7.6 | coo:CCU_27490 or apr:Apre_1547 or pmic:NW74_06120 or cazo:G3A45_07525 or fma:FMG_1118 | -
Diphosphate 5-Phospho-Alpha-D-Ribosyltransferase | PRPP + Guanine → PPi + H+ + GMP | cytosol | 2.4.2.22, 2.4.2.7, 2.4.2.8 | syf:Synpcc7942_2454 or apr:Apre_1004 or mol:YLM1_1512 or ttm:Tthe_0360 or aoe:Clos_2015 | -
1-(5'-Phosphoribosyl)-5-Amino-4-Imidazolecarboxamide:Pyrophosphate Phosphoribosyltransferase | 5-Amino-4-imidazolecarboxyamide + PRPP → AICAR + PPi + H+ | cytosol | 2.4.2.7 | syf:Synpcc7942_2454 or apr:Apre_1004 or mol:YLM1_1512 | -
10-Formyltetrahydrofolate:5'-phosphoribosyl-5-amino-4- | 10-Formyltetrahydrofolate + AICAR ⇌ FAICAR + Tetrahydrofolate | cytosol | 2.1.2.3 | gsa:FOC50_00070 | -
Phosphoribosylglycinamide Formyltransferase | 10-Formyltetrahydrofolate + GAR ⇌ H+ + Tetrahydrofolate + N-Formyl-GAR | cytosol | 2.1.2.2 | gsa:FOC50_00075 | -
Phosphoribosylformylglycinamidine Synthase | H2O + ATP + L-Glutamine + N-Formyl-GAR → ADP + Phosphate + L-Glutamate + H+ + 5'-Phosphoribosylformylglycinamidine | cytosol | 6.3.5.3 | gsa:FOC50_00095 | -
Phosphoribosylformylglycinamidine Cyclo-Ligase | 5'-Phosphoribosylformylglycinamidine + ATP ⇌ AIR + ADP + Phosphate + H+ | cytosol | 6.3.3.1 | gha:NCTC10459_00798 or clt:CM240_2724 or erm:EYR00_11420 or ruk:A4V00_16220 or bpro:PMF13cell1_05378 | -
5-Amino-1-(5-Phospho-D-Ribosyl)Imidazole:Carbon-Dioxide Ligase (Adp-Forming) | ATP + H2CO3 + AIR → 5-phosphoribosyl-5-carboxyaminoimidazole + ADP + Phosphate + 2 H+ | cytosol | 6.3.4.18 | gmo:NCTC11323_00808 | -
IMP 1,2-hydrolase (decyclizing) | FAICAR → H2O + IMP | cytosol | 2.1.2.3, 3.5.4.10 | gsa:FOC50_00070 | -
APS:ATP adenylyltransferase | ATP + APS → Sulfate + H+ + AppppA | cytosol | 2.7.7.53 | ocn:CUC15_19120 | -
P1,P4-Bis(5'-Adenosyl)-Tetraphosphate Adenylohydrolase | AppppA + H2O ⇌ ATP + AMP + H+ | cytosol | 3.6.1.17, 3.6.1.61 | tco:Theco_2395 | -
Bis(5'-Nucleosyl)-Tetraphosphatase (Symmetrical) | H2O + AppppA ⇌ 2 ADP | cytosol | 3.6.1.41 | esu:EUS_18920 | -
ADP:ATP adenylyltransferase | ATP + ADP → Phosphate + H+ + AppppA | cytosol | 2.7.7.53 | ocn:CUC15_19120 | -
Glutamine Ribosylpyrophosphate 5-Phosphate Amidotransferase | H2O + L-Glutamine + PRPP → PPi + L-Glutamate + H+ + 5-Phosphoribosylamine | cytosol | 2.4.2.14 | adc:FOC79_00835 | -
Phosphoribosylglycinamide Synthetase | ATP + Glycine + 5-Phosphoribosylamine → H+ + GAR + ADP + Phosphate | cytosol | 6.3.4.13 | gsa:FOC50_00065 | -
Urate,Nadh:Oxygen Oxidoreductase (5-Hydroxyisourate Forming) | O2 + Urate + NADH + H+ → 5-Hydroxyisourate + H2O + NAD | cytosol | 1.14.13.113 | kgy:EHF36_08190 | -
Phosphoribosylaminoimidazole-Succinocarboxamide Synthetase | 5'-Phosphoribosyl-4-carboxy-5-aminoimidazole + ATP + L-Aspartate → SAICAR + ADP + Phosphate + 2 H+ | cytosol | 6.3.2.6 | piv:NCTC13079_01356 | -
Gtp Diphosphokinase | ATP + GTP ⇌ AMP + 2 H+ + Guanosine 5'-triphosphate,3'-diphosphate | cytosol | 2.7.6.5 | spoa:EQM13_07380 | -
Guanosine-5'-Triphosphate,3'-Diphosphate Pyrophosphatase | Guanosine 5'-triphosphate,3'-diphosphate + H2O → Guanosine 3',5'-bis(diphosphate) + Phosphate + H+ | cytosol | 3.6.1.11, 3.6.1.40 | tid:Thein_0147 or als:DJ013_04885 or sub:SUB0263 | -
Guanosine-3',5'-bis(diphosphate) 3'-pyrophosphohydrolase | H2O + Guanosine 3',5'-bis(diphosphate) → PPi + GDP | cytosol | 3.1.7.2 | spoa:EQM13_07380 | -
5-carboxyamino-1-(5-phospho-D-ribosyl)imidazole carboxymutase | 5'-Phosphoribosyl-4-carboxy-5-aminoimidazole → 5-phosphoribosyl-5-carboxyaminoimidazole + H+ | cytosol | 5.4.99.18 | gsa:FOC50_00105 | -
Adp-Ribose Pyrophosphatase | ADPribose + H2O → AMP + 2 H+ + ribose-5-phosphate | cytosol | 3.6.1.-, 3.6.1.13, 3.6.1.21 | apr:Apre_1026 | -
Hypoxanthine Phosphoribosyltransferase | PRPP + HYXN → PPi + H+ + IMP | cytosol | 2.4.2.8 | ttm:Tthe_0360 or aoe:Clos_2015 | -
Xmp:Pyrophosphate Phosphoribosyltransferase | PRPP + XAN → PPi + H+ + XMP | cytosol | 2.4.2.22, 2.4.2.8 | ttm:Tthe_0360 or aoe:Clos_2015 | -
Adenylokinase | ATP + AMP + H+ ⇌ 2 ADP | cytosol | 2.7.4.3 | pmic:NW74_03005 | -